# Biosynthesis of cofactors - Staphylococcus parequorum
KEGG pathway spak01240
Organism: Staphylococcus parequorum (Prokaryotes > Bacteria > Bacilli > Staphylococcus)
Genes are placed on KEGG's reference pathway by orthology. The organism may not use every step.
Only part of this genome's gene assignments is listed here.
Class: Pathway map

Reactions:
L-Glutamate => L-Glutamyl-tRNA(Glu). tRNA(Glu) + L-Glutamate + ATP <=> L-Glutamyl-tRNA(Glu) + Diphosphate + AMP (R05578, EC 6.1.1.24). Catalysed by nondiscriminating glutamyl-tRNA synthetase: gltX (AAA453_14215).
L-Glutamyl-tRNA(Glu) => (S)-4-Amino-5-oxopentanoate. L-Glutamyl-tRNA(Glu) + NADPH + H+ <=> (S)-4-Amino-5-oxopentanoate + tRNA(Glu) + NADP+ (R04109, EC 1.2.1.70). Catalysed by glutamyl-tRNA reductase: hemA (AAA453_07785).
5-Aminolevulinate => Porphobilinogen. 2 5-Aminolevulinate <=> Porphobilinogen + 2 H2O (R00036, EC 4.2.1.24). Catalysed by porphobilinogen synthase: hemB (AAA453_07805).
Porphobilinogen => Hydroxymethylbilane. 4 Porphobilinogen + H2O <=> Hydroxymethylbilane + 4 Ammonia (R00084, EC 2.5.1.61). Catalysed by hydroxymethylbilane synthase: hemC (AAA453_07795).
Uroporphyrinogen III => Coproporphyrinogen III. Uroporphyrinogen III <=> Coproporphyrinogen III + 4 CO2 (R03197, EC 4.1.1.37). Catalysed by uroporphyrinogen decarboxylase: hemE (AAA453_07095).
Malonyl-[acp] methyl ester => 3-Ketoglutaryl-[acp] methyl ester. Malonyl-[acp] methyl ester + Malonyl-[acyl-carrier protein] <=> 3-Ketoglutaryl-[acp] methyl ester + CO2 + Acyl-carrier protein (R10115, EC 2.3.1.179). Catalysed by 3-oxoacyl-[acyl-carrier-protein] synthase II: fabF (AAA453_11925).
Enoylglutaryl-[acp] methyl ester => Glutaryl-[acp] methyl ester. Enoylglutaryl-[acp] methyl ester + NADPH + H+ <=> Glutaryl-[acp] methyl ester + NADP+ (R10118, EC 1.3.1.10). Catalysed by enoyl-[acyl-carrier protein] reductase I: fabI (AAA453_11810).
Glutaryl-[acp] methyl ester => 3-Ketopimeloyl-[acp] methyl ester. Glutaryl-[acp] methyl ester + Malonyl-[acyl-carrier protein] <=> 3-Ketopimeloyl-[acp] methyl ester + CO2 + Acyl-carrier protein (R10119, EC 2.3.1.179). Catalysed by 3-oxoacyl-[acyl-carrier-protein] synthase II: fabF.
Enoylpimeloyl-[acp] methyl ester => Pimeloyl-[acyl-carrier protein] methyl ester. Enoylpimeloyl-[acp] methyl ester + NADPH + H+ <=> Pimeloyl-[acyl-carrier protein] methyl ester + NADP+ (R10122, EC 1.3.1.10). Catalysed by enoyl-[acyl-carrier protein] reductase I: fabI.
5-Amino-6-(1-D-ribitylamino)uracil + L-3,4-Dihydroxybutan-2-one 4-phosphate => 6,7-Dimethyl-8-(D-ribityl)lumazine. 5-Amino-6-(1-D-ribitylamino)uracil + L-3,4-Dihydroxybutan-2-one 4-phosphate <=> 6,7-Dimethyl-8-(D-ribityl)lumazine + 2 H2O + Orthophosphate (R04457, EC 2.5.1.78). Catalysed by 6,7-dimethyl-8-ribityllumazine synthase: ribH (AAA453_07300).
6,7-Dimethyl-8-(D-ribityl)lumazine => Riboflavin. 2 6,7-Dimethyl-8-(D-ribityl)lumazine <=> Riboflavin + 5-Amino-6-(1-D-ribitylamino)uracil (R00066, EC 2.5.1.9). Catalysed by riboflavin synthase: ribE (AAA453_07290).
7,8-Dihydroneopterin => 6-(Hydroxymethyl)-7,8-dihydropterin. 7,8-Dihydroneopterin <=> Glycolaldehyde + 6-(Hydroxymethyl)-7,8-dihydropterin (R03504, EC 4.1.2.25). Catalysed by 7,8-dihydroneopterin aldolase/epimerase/oxygenase: folB (AAA453_14375).
Pantetheine 4'-phosphate => Dephospho-CoA. ATP + Pantetheine 4'-phosphate <=> Diphosphate + Dephospho-CoA (R03035, EC 2.7.7.3). Catalysed by pantetheine-phosphate adenylyltransferase: coaD (AAA453_11220).
L-Glutamine => Carbamoyl phosphate. 2 ATP + L-Glutamine + HCO3- + H2O <=> 2 ADP + Orthophosphate + L-Glutamate + Carbamoyl phosphate (R00575, EC 6.3.5.5). Catalysed by carbamoyl-phosphate synthase large subunit: carB (AAA453_10530).
Orotate + 5-Phospho-alpha-D-ribose 1-diphosphate => Orotidine 5'-phosphate. Orotidine 5'-phosphate + Diphosphate <=> Orotate + 5-Phospho-alpha-D-ribose 1-diphosphate (R01870, EC 2.4.2.10). Catalysed by orotate phosphoribosyltransferase: pyrE (AAA453_10520).
Dethiobiotin => Biotin. Dethiobiotin + Sulfur donor + 2 S-Adenosyl-L-methionine + 2 e- + 2 H+ <=> Biotin + 2 L-Methionine + 2 5'-Deoxyadenosine (R01078, EC 2.8.1.6). Catalysed by biotin synthase: bioB (AAA453_01610).
GTP => (8S)-3',8-Cyclo-7,8-dihydroguanosine 5'-triphosphate. GTP + S-Adenosyl-L-methionine + Reduced acceptor <=> (8S)-3',8-Cyclo-7,8-dihydroguanosine 5'-triphosphate + 5'-Deoxyadenosine + L-Methionine + Acceptor (R09394, EC 4.1.99.22). Catalysed by GTP 3',8-cyclase: moaA (AAA453_05320).
N6-(1,2-Dicarboxyethyl)-AMP => AMP. N6-(1,2-Dicarboxyethyl)-AMP <=> Fumarate + AMP (R01083, EC 4.3.2.2). Catalysed by adenylosuccinate lyase: purB (AAA453_06550).
UMP <=> UDP. ATP + UMP <=> ADP + UDP (R00158, EC 2.7.4.22). Catalysed by uridylate kinase: pyrH (AAA453_10230).
5,10-Methylenetetrahydrofolate <=> 5,10-Methenyltetrahydrofolate. 5,10-Methylenetetrahydrofolate + NADP+ <=> 5,10-Methenyltetrahydrofolate + NADPH (R01220, EC 1.5.1.5). Catalysed by methylenetetrahydrofolate dehydrogenase (NADP+) / methenyltetrahydrofolate cyclohydrolase: folD (AAA453_11535).
5,10-Methenyltetrahydrofolate <=> 10-Formyltetrahydrofolate. 5,10-Methenyltetrahydrofolate + H2O <=> 10-Formyltetrahydrofolate + H+ (R01655, EC 3.5.4.9). Catalysed by methylenetetrahydrofolate dehydrogenase (NADP+) / methenyltetrahydrofolate cyclohydrolase: folD.
D-Ribose 5-phosphate + D-Glyceraldehyde 3-phosphate + L-Glutamine => Pyridoxal phosphate. D-Ribose 5-phosphate + D-Glyceraldehyde 3-phosphate + L-Glutamine <=> Pyridoxal phosphate + L-Glutamate + 3 H2O + Orthophosphate (R10089, EC 4.3.3.6). Catalysed by pyridoxal 5'-phosphate synthase pdxS subunit: pdxS (AAA453_14275); pyridoxal 5'-phosphate synthase pdxT subunit: pdxT (AAA453_14270).
Heme => Heme O. Heme + H2O + trans,trans-Farnesyl diphosphate <=> Heme O + Diphosphate (R07411, EC 2.5.1.141). Catalysed by heme o synthase: cyoE (AAA453_11265).
GTP => 7,8-Dihydroneopterin 3'-triphosphate. GTP + H2O <=> 7,8-Dihydroneopterin 3'-triphosphate + Formate (R00424, EC 3.5.4.16). Catalysed by GTP cyclohydrolase IB: folE2 (AAA453_13700).
Enzyme N6-(dihydrolipoyl)lysine <=> Enzyme N6-(lipoyl)lysine. Enzyme N6-(dihydrolipoyl)lysine + NAD+ <=> Enzyme N6-(lipoyl)lysine + NADH + H+ (R07618, EC 1.8.1.4). Catalysed by dihydrolipoyl dehydrogenase: lpdA (AAA453_11360).
L-Methionine => S-Adenosyl-L-methionine. Orthophosphate + Diphosphate + S-Adenosyl-L-methionine <=> ATP + L-Methionine + H2O (R00177, EC 2.5.1.6). Catalysed by S-adenosylmethionine synthetase: metK (AAA453_07210).

Modules complete in this genome:
Adenine ribonucleotide biosynthesis, IMP => ADP,ATP (M00049)
Pyridoxal phosphate biosynthesis, R5P + glyceraldehyde-3P + glutamine => pyridoxal-P (M00916)
